One subsystem of iFF708 (TelmaAfonso/DeYeast), a genome-scale metabolic model of Saccharomyces cerevisiae S288C: 21 reactions and 16 genes.

1. Hypothetical enzyme
   (S)-1-pyrroline-5-carboxylate_C5H7NO2 + NAD(+)_C21H27N7O14P2 -> NADH_C21H29N7O14P2 + glutamate_C5H9NO4  (mitochondrion)

2. UDP-N-acetylglucosamine pyrophosphorylase, EC 2.7.7.23
   N-acetyl-D-glucosamine 1-phosphate_C8H16NO9P + UTP_C9H15N2O15P3 <-> UDP-N-acetyl-D-galactosamine_C17H27N3O17P2 + diphosphate_H4O7P2  (cytosol)
   Genes: QRI1 [YDL103C]

3. Chitin synthase 3, EC 2.4.1.16
   UDP-N-acetyl-D-galactosamine_C17H27N3O17P2 -> UDP_C9H14N2O12P2 + chitin  (cytosol)
   Genes: CHS3 [YBR023C]

4. Chitin synthase 2, EC 2.4.1.16
   UDP-N-acetyl-D-galactosamine_C17H27N3O17P2 -> UDP_C9H14N2O12P2 + chitin  (cytosol)
   Genes: CHS2 [YBR038W]

5. Chitin synthase 1, EC 2.4.1.16
   UDP-N-acetyl-D-galactosamine_C17H27N3O17P2 -> UDP_C9H14N2O12P2 + chitin  (cytosol)
   Genes: CHS1 [YNL192W]

6. Delta-1-pyrroline-5-carboxylate dehydrogenase, mitochondrial, EC 1.5.1.12
   L-glutamate 5-semialdehyde_C5H9NO3 + NADP(+)_C21H28N7O17P3 -> glutamate_C5H9NO4 + NADPH_C21H30N7O17P3  (mitochondrion)
   Genes: PUT2 [YHR037W]

7. Phosphoacetylglucosamine mutase, EC 5.4.2.3
   N-acetyl-D-glucosamine 1-phosphate_C8H16NO9P <-> N-acetyl-D-glucosamine 6-phosphate_C8H16NO9P  (cytosol)
   Genes: PCM1 [YEL058W]

8. Glucosamine 6-phosphate N-acetyltransferase, EC 2.3.1.4
   D-glucosamine 6-phosphate_C6H14NO8P + acetyl-CoA_C23H38N7O17P3S <-> N-acetyl-D-glucosamine 6-phosphate_C8H16NO9P + coenzyme A_C21H36N7O16P3S  (cytosol)
   Genes: GNA1 [YFL017C]

9. NADP-specific glutamate dehydrogenase 1, EC 1.4.1.4
   NH3_H3N + NADPH_C21H30N7O17P3 + 2-oxoglutarate_C5H6O5 -> NADP(+)_C21H28N7O17P3 + L-glutamate_C5H9NO4  (cytosol)
   Genes: GDH1 [YOR375C]

10. NAD-specific glutamate dehydrogenase, EC 1.4.1.2
   NAD(+)_C21H27N7O14P2 + L-glutamate_C5H9NO4 -> NH3_H3N + NADH_C21H29N7O14P2 + 2-oxoglutarate_C5H6O5  (cytosol)
   Genes: GDH2 [YDL215C]

11. Glutamate synthase [NADH], EC 1.4.1.14
   NADH_C21H29N7O14P2 + L-glutamine_C5H10N2O3 + 2-oxoglutarate_C5H6O5 -> NAD(+)_C21H27N7O14P2 + 2 L-glutamate_C5H9NO4  (cytosol)
   Genes: GLT1 [YDL171C]

12. Glutamine synthetase, EC 6.3.1.2
   NH3_H3N + ATP_C10H16N5O13P3 + L-glutamate_C5H9NO4 -> phosphate_H3O4P + L-glutamine_C5H10N2O3 + ADP_C10H15N5O10P2  (cytosol)
   Genes: GLN1 [YPR035W]

13. Glutaminase B, EC 3.5.1.2
   L-glutamine_C5H10N2O3 -> NH3_H3N + L-glutamate_C5H9NO4  (cytosol)

14. Glutamate decarboxylase, EC 4.1.1.15
   L-glutamate_C5H9NO4 -> gamma-aminobutyrate_C4H9NO2 + CO2_CO2  (cytosol)
   Genes: GAD1 [YMR250W]

15. 4-aminobutyrate aminotransferase, EC 2.6.1.19
   2-oxoglutarate_C5H6O5 + gamma-aminobutyrate_C4H9NO2 -> succinate semialdehyde_C4H6O3 + L-glutamate_C5H9NO4  (cytosol)
   Genes: UGA1 [YGR019W]

16. Succinate-semialdehyde dehydrogenase [NADP+], EC 1.2.1.16
   succinate semialdehyde_C4H6O3 + NADP(+)_C21H28N7O17P3 -> succinate_C4H6O4 + NADPH_C21H30N7O17P3  (cytosol)
   Genes: UGA2 [YBR006W]

17. NADP-specific glutamate dehydrogenase 2, EC 1.4.1.4
   NH3_H3N + NADPH_C21H30N7O17P3 + 2-oxoglutarate_C5H6O5 -> NADP(+)_C21H28N7O17P3 + L-glutamate_C5H9NO4  (cytosol)
   Genes: GDH3 [YAL062W]

18. Glutaminase A, EC 3.5.1.2
   L-glutamine_C5H10N2O3 -> NH3_H3N + L-glutamate_C5H9NO4  (cytosol)

19. Glucosamine--fructose-6-phosphate aminotransferase [isomerizing], EC 2.6.1.16
   beta-D-fructofuranose 6-phosphate_C6H13O9P + L-glutamine_C5H10N2O3 -> D-glucosamine 6-phosphate_C6H14NO8P + L-glutamate_C5H9NO4  (cytosol)
   Genes: GFA1 [YKL104C]

20. Glucosamine-6-phosphate deaminase, EC 5.3.1.10
   D-glucosamine 6-phosphate_C6H14NO8P -> NH3_H3N + beta-D-fructofuranose 6-phosphate_C6H13O9P  (cytosol)

21. Phosphoacetylglucosamine mutase, EC 5.4.2.3
   D-glucosamine 6-phosphate_C6H14NO8P <-> D-glucosamine 1-phosphate_C6H14NO8P  (cytosol)
   Genes: PCM1 [YEL058W]

Genes: GDH1, GDH2, GDH3, QRI1, CHS3, CHS2, CHS1, GNA1, GFA1, PUT2, GLT1, UGA2, GLN1, UGA1, PCM1, GAD1

Subsystem: Glutamate metabolism (aminosugars metabolism)